AGORA2 Acinetobacter baumannii NIPH 1734: Biotin metabolism
Organism: Acinetobacter baumannii NIPH 1734
15 reactions and 7 genes.

reaction | equation | compartment | EC | gene rule | PMID
8-amino-7-oxononanoate synthase | L-alanine + H+ + Pimeloyl-CoA <-> 8-Amino-7-oxononanoate + CO2 + CoA | cytosol | 2.3.1.47 | - | -
adenosylmethionine-8-amino-7-oxononanoate transaminase | 8-Amino-7-oxononanoate + S-Adenosyl-L-methionine <-> S-Adenosyl-4-methylthio-2-oxobutanoate + 7,8-Diaminononanoate | cytosol | 2.6.1.62 | 1217644.3.2869.peg | -
dethiobiotin synthase | ATP + CO2 + 7,8-Diaminononanoate -> ADP + Dethiobiotin + 3 H+ + phosphate | cytosol | 6.3.3.3 | 1217644.3.2866.peg | -
Biotin synthase | S-Adenosyl-L-methionine + Dethiobiotin + Sulfur -> Biotin + 5-Deoxyadenosine + H+ + L-methionine | cytosol | 2.8.1.6 | 1217644.3.2071.peg | -
biotin-carboxyl-carrier-protein:carbon-dioxide ligase (ADP-forming) | Holocarboxylase (biotin covalent bound to Lys residue of apoC) + ATP + Bicarbonate -> ADP + Carboxybiotin-carboxyl-carrier protein + H+ + phosphate | cytosol | - | unknown genes and (F976_RS12350 or F976_RS16430) and (F976_RS16430 or F976_RS12355) | -
Malonyl-CoA methyltransferase BioC | S-Adenosyl-L-methionine + Malonyl-CoA -> S-Adenosyl-L-homocysteine + Malonyl-CoA methyl ester | cytosol | 2.1.1.197 | - | -
Malonyl-CoA condensation catalyzed by FabH | H+ + Malonyl-[acyl-carrier protein] + Malonyl-CoA methyl ester -> 3-ketoglutaryl-ACP methyl ester + CO2 + CoA | cytosol | - | - | -
3-ketoacyl-ACP-reductase (FabG) | 3-ketoglutaryl-ACP methyl ester + H+ + NADPH -> 3-hydroxyglutaryl-ACP methyl ester + NADP+ | cytosol | - | - | -
3-hydroxyacyl-ACP-dehydratase (FabZ) | 3-hydroxyglutaryl-ACP methyl ester -> Enoylglutaryl-ACP methyl ester + H2O | cytosol | - | - | -
Enoyl-ACP-reductase (FabI) | Enoylglutaryl-ACP methyl ester + H+ + NADPH -> Glutaryl-ACP methyl ester + NADP+ | cytosol | - | - | -
Glutaryl-ACP condensation catalyzed by FabB or FabF | Glutaryl-ACP methyl ester + H+ + Malonyl-[acyl-carrier protein] -> 3-ketopimeloyl-ACP methyl ester + acyl carrier protein + CO2 | cytosol | - | - | -
3-ketoacyl-ACP-reductase (FabG) | 3-ketopimeloyl-ACP methyl ester + H+ + NADPH -> 3-hydroxypimeloyl-ACP methyl ester + NADP+ | cytosol | - | - | -
3-hydroxyacyl-ACP-dehydratase (FabZ) | 3-hydroxypimeloyl-ACP methyl ester -> Enoylpimeloyl-ACP methyl ester + H2O | cytosol | - | - | -
Enoyl-ACP-reductase (FabI) | Enoylpimeloyl-ACP methyl ester + H+ + NADPH -> NADP+ + Pimeloyl-ACP methyl ester | cytosol | - | - | -
Cleavage of ester from pimeloyl-ACP methyl ester (BioH) | H2O + Pimeloyl-ACP methyl ester -> H+ + methanol + Pimeloyl-ACP | cytosol | 3.1.1.85 | 1217644.3.2870_6.peg | -

Genes: 1217644.3.2869.peg, F976_RS12350, F976_RS16430, F976_RS12355, 1217644.3.2071.peg, 1217644.3.2866.peg, 1217644.3.2870_6.peg